# Metabolic pathways - Cronobacter dublinensis (part 9 of 9)
KEGG pathway cdm01100
Organism: Cronobacter dublinensis (Prokaryotes > Bacteria > Enterobacteria > Cronobacter)
Genes are placed on KEGG's reference pathway by orthology. The organism may not use every step.

## Further reactions
Pyridoxal <=> Pyridoxamine. Pyridoxamine + H2O + Oxygen <=> Pyridoxal + Ammonia + Hydrogen peroxide (R01710, EC 1.4.3.5). Catalysed by pyridoxamine 5'-phosphate oxidase: AFK67_09205.
Pyridoxal <=> Pyridoxine. Pyridoxine + Oxygen <=> Pyridoxal + Hydrogen peroxide (R01711, EC 1.4.3.5). Catalysed by pyridoxamine 5'-phosphate oxidase: AFK67_09205.
(R)-S-Lactoylglutathione <=> (R)-Lactate. (R)-S-Lactoylglutathione + H2O <=> Glutathione + (R)-Lactate (R01736, EC 3.1.2.6). Catalysed by hydroxyacylglutathione hydrolase: AFK67_04215, AFK67_07315.
2-Keto-D-gluconic acid <=> D-Gluconic acid. D-Gluconic acid + NADP+ <=> 2-Keto-D-gluconic acid + NADPH + H+ (R01739, EC 1.1.1.215). Catalysed by glyoxylate/hydroxypyruvate/2-ketogluconate reductase: AFK67_19885.
O-Acetyl-L-homoserine <=> L-Homoserine. Acetyl-CoA + L-Homoserine <=> CoA + O-Acetyl-L-homoserine (R01776, EC 2.3.1.31). Catalysed by homoserine O-succinyltransferase/O-acetyltransferase: AFK67_18620.
O-Acetyl-L-homoserine <=> L-Homocysteine. O-Acetyl-L-homoserine + Thiosulfate + Thioredoxin + H+ <=> L-Homocysteine + Sulfite + Thioredoxin disulfide + Acetate (R02026). Catalysed by cystathionine gamma-synthase: AFK67_01020.
Mannitol <=> D-Mannitol 1-phosphate. D-Mannitol 1-phosphate + H2O <=> Mannitol + Orthophosphate (R02167, EC 3.1.3.22). Catalysed by mannitol-1-/sugar-/sorbitol-6-phosphatase: AFK67_14235; mannitol-1-/sugar-/sorbitol-6-/2-deoxyglucose-6-phosphatase: AFK67_08505.
D-Mannitol 1-phosphate <=> D-Fructose 6-phosphate. D-Mannitol 1-phosphate + NAD+ <=> D-Fructose 6-phosphate + NADH + H+ (R00758, EC 1.1.1.17). Catalysed by mannitol-1-phosphate 5-dehydrogenase: AFK67_00770.
(S)-Lactaldehyde <=> Methylglyoxal. (S)-Lactaldehyde + NAD+ <=> Methylglyoxal + NADH + H+ (R10715, EC 1.1.1.6). Catalysed by glycerol dehydrogenase: gldA.
Arachidonate <=> Phosphatidylcholine. Phosphatidylcholine + H2O <=> 1-Acyl-sn-glycero-3-phosphocholine + Arachidonate (R01317, EC 3.1.1.4). Catalysed by phospholipase A1/A2: AFK67_01410.
Nicotinamide-beta-riboside <=> Nicotinamide. Nicotinamide-beta-riboside + Orthophosphate <=> Nicotinamide + alpha-D-Ribose 1-phosphate (R02294, EC 2.4.2.1). Catalysed by purine-nucleoside phosphorylase: deoD.
Nicotinamide-beta-riboside <=> Nicotinamide D-ribonucleotide. Nicotinamide D-ribonucleotide + H2O <=> Nicotinamide-beta-riboside + Orthophosphate (R02323, EC 3.1.3.5). Catalysed by 5'-nucleotidase: AFK67_06135; 5'/3'-nucleotidase: surE; 5'-nucleotidase / UDP-sugar diphosphatase: ushA.
Nicotinamide D-ribonucleotide <=> NAD+. NAD+ + H2O <=> AMP + Nicotinamide D-ribonucleotide (R00103, EC 3.6.1.22, 3.6.1.9). Catalysed by NAD+ diphosphatase: nudC; nucleoside triphosphate diphosphatase: mazG.
Nicotinamide D-ribonucleotide <=> NAD+. ATP + Nicotinamide D-ribonucleotide <=> Diphosphate + NAD+ (R00137, EC 2.7.7.1, 2.7.7.18). Catalysed by nicotinate-nucleotide adenylyltransferase: AFK67_06020; HTH-type transcriptional regulator, transcriptional repressor of NAD biosynthesis genes: AFK67_03145.
Nicotinamide D-ribonucleotide <=> Nicotinamide. Nicotinamide D-ribonucleotide + Diphosphate <=> Nicotinamide + 5-Phospho-alpha-D-ribose 1-diphosphate (R01271, EC 2.4.2.12). Catalysed by nicotinamide phosphoribosyltransferase: AFK67_18945.
Nicotinamide D-ribonucleotide <=> Nicotinate D-ribonucleotide. Nicotinamide D-ribonucleotide + H2O <=> Nicotinate D-ribonucleotide + Ammonia (R02322, EC 3.5.1.42). Catalysed by nicotinamide-nucleotide amidase: AFK67_16295.
Nicotinamide-beta-riboside <=> Nicotinamide D-ribonucleotide. ATP + Nicotinamide-beta-riboside <=> ADP + Nicotinamide D-ribonucleotide (R02324, EC 2.7.1.22). Catalysed by HTH-type transcriptional regulator, transcriptional repressor of NAD biosynthesis genes: AFK67_03145.
L-Rhamnose <=> L-Rhamnulose (R02437, EC 5.3.1.14). Catalysed by L-rhamnose isomerase: AFK67_00895.
L-Rhamnulose <=> L-Rhamnulose 1-phosphate. ATP + L-Rhamnulose <=> ADP + L-Rhamnulose 1-phosphate (R03014, EC 2.7.1.5). Catalysed by rhamnulokinase: AFK67_00900.
L-Rhamnulose 1-phosphate <=> Glycerone phosphate. L-Rhamnulose 1-phosphate <=> Glycerone phosphate + (S)-Lactaldehyde (R02263, EC 4.1.2.19). Catalysed by rhamnulose-1-phosphate aldolase: AFK67_00890.
Deoxycytidine <=> Deoxyuridine. Deoxycytidine + H2O <=> Deoxyuridine + Ammonia (R02485, EC 3.5.4.5). Catalysed by cytidine deaminase: AFK67_13520.
Deoxyuridine <=> dUMP. ATP + Deoxyuridine <=> ADP + dUMP (R02099, EC 2.7.1.21). Catalysed by thymidine kinase: AFK67_11050.
Deoxyuridine <=> dUMP. dUMP + H2O <=> Deoxyuridine + Orthophosphate (R02102, EC 3.1.3.5, 3.1.3.89, 3.1.3.-). Catalysed by 5'-nucleotidase: AFK67_06135; 5'/3'-nucleotidase: surE; 5'-deoxynucleotidase: AFK67_14225; pyrimidine 5'-nucleotidase: AFK67_03075; 5'-nucleotidase / UDP-sugar diphosphatase: ushA.
Deoxyuridine <=> Uracil. Deoxyuridine + Orthophosphate <=> Uracil + 2-Deoxy-D-ribose 1-phosphate (R02484, EC 2.4.2.3, 2.4.2.4, 2.4.2.1). Catalysed by uridine phosphorylase: AFK67_01460; thymidine phosphorylase: AFK67_03110; purine-nucleoside phosphorylase: deoD.
(R)-Lactaldehyde <=> Methylglyoxal. (R)-Lactaldehyde + NAD+ <=> Methylglyoxal + NADH + H+ (R02527, EC 1.1.1.79). Catalysed by glyoxylate/hydroxypyruvate reductase: ghrA.
(R)-S-Lactoylglutathione <=> Methylglyoxal. (R)-S-Lactoylglutathione <=> Glutathione + Methylglyoxal (R02530, EC 4.4.1.5). Catalysed by lactoylglutathione lyase: AFK67_09135.
Mannitol <=> D-Mannitol 1-phosphate. Protein N(pi)-phospho-L-histidine + Mannitol <=> Protein histidine + D-Mannitol 1-phosphate (R02704, EC 2.7.1.197). Catalysed by mannitol PTS system EIICBA or EIICB component: AFK67_00775.
beta-D-Fructose 6-phosphate <=> alpha-D-Glucose 6-phosphate. alpha-D-Glucose 6-phosphate <=> beta-D-Fructose 6-phosphate (R02740, EC 5.3.1.9). Catalysed by glucose-6-phosphate isomerase: pgi.
2-Deoxy-D-ribose 1-phosphate <=> 2-Deoxy-D-ribose 5-phosphate (R02749, EC 5.4.2.7). Catalysed by phosphopentomutase: AFK67_03115.
2-Deoxy-D-ribose 5-phosphate <=> D-Glyceraldehyde 3-phosphate. 2-Deoxy-D-ribose 5-phosphate <=> D-Glyceraldehyde 3-phosphate + Acetaldehyde (R01066, EC 4.1.2.4). Catalysed by deoxyribose-phosphate aldolase: AFK67_03105.
2-Deoxy-D-ribose 5-phosphate <=> Deoxyribose. 2-Deoxy-D-ribose 5-phosphate + ADP <=> Deoxyribose + ATP (R02750, EC 2.7.1.15). Catalysed by ribokinase: AFK67_20510.
3-Oxoacyl-[acyl-carrier protein] <=> (3R)-3-Hydroxyacyl-[acyl-carrier protein]. (3R)-3-Hydroxyacyl-[acyl-carrier protein] + NADP+ <=> 3-Oxoacyl-[acyl-carrier protein] + NADPH + H+ (R02767, EC 1.1.1.100). Catalysed by 3-oxoacyl-[acyl-carrier protein] reductase: fabG.
(3R)-3-Hydroxyacyl-[acyl-carrier protein] <=> trans-2,3-Dehydroacyl-[acyl-carrier protein]. (3R)-3-Hydroxyacyl-[acyl-carrier protein] <=> trans-2,3-Dehydroacyl-[acyl-carrier protein] + H2O (R10208, EC 4.2.1.59). Catalysed by 3-hydroxyacyl-[acyl-carrier protein] dehydratase / trans-2-decenoyl-[acyl-carrier protein] isomerase: AFK67_07410; 3-hydroxyacyl-[acyl-carrier-protein] dehydratase: AFK67_04050.
UDP-N-acetylmuramoyl-L-alanine <=> UDP-N-acetylmuramoyl-L-alanyl-D-glutamate. ATP + UDP-N-acetylmuramoyl-L-alanine + D-Glutamate <=> ADP + Orthophosphate + UDP-N-acetylmuramoyl-L-alanyl-D-glutamate (R02783, EC 6.3.2.9). Catalysed by UDP-N-acetylmuramoylalanine--D-glutamate ligase: murD (AFK67_03640).
UDP-N-acetylmuramoyl-L-alanyl-gamma-D-glutamyl-L-lysine <=> UDPMurNAc(oyl-L-Ala-D-gamma-Glu-L-Lys-D-Ala-D-Ala). ATP + UDP-N-acetylmuramoyl-L-alanyl-gamma-D-glutamyl-L-lysine + D-Alanyl-D-alanine <=> ADP + Orthophosphate + UDPMurNAc(oyl-L-Ala-D-gamma-Glu-L-Lys-D-Ala-D-Ala) (R04573, EC 6.3.2.10). Catalysed by UDP-N-acetylmuramoyl-tripeptide--D-alanyl-D-alanine ligase: murF.
UDPMurNAc(oyl-L-Ala-D-gamma-Glu-L-Lys-D-Ala-D-Ala) <=> MurAc(oyl-L-Ala-D-gamma-Glu-L-Lys-D-Ala-D-Ala)-diphospho-undecaprenol. UDPMurNAc(oyl-L-Ala-D-gamma-Glu-L-Lys-D-Ala-D-Ala) + di-trans,poly-cis-Undecaprenyl phosphate <=> UMP + MurAc(oyl-L-Ala-D-gamma-Glu-L-Lys-D-Ala-D-Ala)-diphospho-undecaprenol (R05629, EC 2.7.8.13). Catalysed by phospho-N-acetylmuramoyl-pentapeptide-transferase: mraY.
MurAc(oyl-L-Ala-D-gamma-Glu-L-Lys-D-Ala-D-Ala)-diphospho-undecaprenol <=> Undecaprenyl-diphospho-N-acetylmuramoyl-(N-acetylglucosamine)-L-alanyl-gamma-D-glutamyl-L-lysyl-D-alanyl-D-alanine. MurAc(oyl-L-Ala-D-gamma-Glu-L-Lys-D-Ala-D-Ala)-diphospho-undecaprenol + UDP-N-acetyl-alpha-D-glucosamine <=> Undecaprenyl-diphospho-N-acetylmuramoyl-(N-acetylglucosamine)-L-alanyl-gamma-D-glutamyl-L-lysyl-D-alanyl-D-alanine + UDP (R05662, EC 2.4.1.227). Catalysed by UDP-N-acetylglucosamine--N-acetylmuramyl-(pentapeptide) pyrophosphoryl-undecaprenol N-acetylglucosamine transferase: murG.
XTP <=> Xanthosine 5'-phosphate. XTP + H2O <=> Xanthosine 5'-phosphate + Diphosphate (R02720, EC 3.6.1.66). Catalysed by XTP/dITP diphosphohydrolase: AFK67_17135.
Pantetheine <=> Pantetheine 4'-phosphate. ATP + Pantetheine <=> ADP + Pantetheine 4'-phosphate (R02971, EC 2.7.1.33). Catalysed by type I pantothenate kinase: AFK67_01590.
3-Mercaptolactate <=> Mercaptopyruvate. 3-Mercaptolactate + NAD+ <=> Mercaptopyruvate + NADH + H+ (R03104, EC 1.1.1.27). Catalysed by L-lactate dehydrogenase: ldh.
UDP-N-acetylmuramoyl-L-alanine <=> UDP-N-acetylmuramate. ATP + UDP-N-acetylmuramate + L-Alanine <=> ADP + Orthophosphate + UDP-N-acetylmuramoyl-L-alanine (R03193, EC 6.3.2.8). Catalysed by UDP-N-acetylmuramate--alanine ligase: AFK67_03655.
O-Acetyl-L-homoserine <=> L-Cystathionine. O-Acetyl-L-homoserine + L-Cysteine <=> L-Cystathionine + Acetate (R03217, EC 2.5.1.48). Catalysed by cystathionine gamma-synthase: AFK67_01020.
2-Carboxy-2,5-dihydro-5-oxofuran-2-acetate <=> 2-Oxo-2,3-dihydrofuran-5-acetate. 2-Carboxy-2,5-dihydro-5-oxofuran-2-acetate <=> 2-Oxo-2,3-dihydrofuran-5-acetate + CO2 (R03470, EC 4.1.1.44). Catalysed by 4-carboxymuconolactone decarboxylase: AFK67_05625, AFK67_15265.
2',3'-Cyclic AMP <=> 3'-AMP. 2',3'-Cyclic AMP + H2O <=> 3'-AMP (R03537, EC 3.1.4.16). Catalysed by 2',3'-cyclic-nucleotide 2'-phosphodiesterase / 3'-nucleotidase: cpdB (AFK67_17895).
3'-AMP <=> Adenosine. 3'-AMP + H2O <=> Adenosine + Orthophosphate (R01562, EC 3.1.3.6). Catalysed by 2',3'-cyclic-nucleotide 2'-phosphodiesterase / 3'-nucleotidase: cpdB; 5'/3'-nucleotidase: surE.
2',3'-Cyclic UMP <=> 3'-UMP. 2',3'-Cyclic UMP + H2O <=> 3'-UMP (R03538, EC 3.1.4.16). Catalysed by 2',3'-cyclic-nucleotide 2'-phosphodiesterase / 3'-nucleotidase: cpdB.
3'-UMP <=> Uridine. 3'-UMP + H2O <=> Uridine + Orthophosphate (R01877, EC 3.1.3.6). Catalysed by 2',3'-cyclic-nucleotide 2'-phosphodiesterase / 3'-nucleotidase: cpdB; 5'/3'-nucleotidase: surE.
Carbamate <=> Carbamoyl phosphate. ATP + Carbamate <=> ADP + Carbamoyl phosphate (R01395, EC 2.7.2.2, 6.3.5.5). Catalysed by carbamate kinase: AFK67_02610; carbamoyl-phosphate synthase large subunit: carB; carbamoyl-phosphate synthase small subunit: AFK67_03410.
L-Selenocysteine <=> L-Alanine + Hydrogen selenide. L-Selenocysteine + Reduced acceptor <=> Hydrogen selenide + L-Alanine + Acceptor (R03599, EC 4.4.1.16). Catalysed by cysteine desulfurase / selenocysteine lyase: AFK67_08710.
Hydrogen selenide <=> Selenophosphoric acid. ATP + Hydrogen selenide + H2O <=> AMP + Selenophosphoric acid + Orthophosphate (R03595, EC 2.7.9.3). Catalysed by selenide, water dikinase: AFK67_08390.
Selenophosphoric acid <=> L-Selenocysteinyl-tRNA(Sec). L-Seryl-tRNA(Sec) + Selenophosphoric acid <=> L-Selenocysteinyl-tRNA(Sec) + Orthophosphate (R08219, EC 2.9.1.1). Catalysed by L-seryl-tRNA(Ser) seleniumtransferase: AFK67_00785, AFK67_17710.
Linoleate <=> Phosphatidylcholine. Phosphatidylcholine + H2O <=> 1-Acyl-sn-glycero-3-phosphocholine + Linoleate (R07064, EC 3.1.1.4). Catalysed by phospholipase A1/A2: AFK67_01410.
Glutaminyl-tRNA <=> L-Glutamine. ATP + L-Glutamine + tRNA(Gln) <=> AMP + Diphosphate + Glutaminyl-tRNA (R03652, EC 6.1.1.18). Catalysed by glutaminyl-tRNA synthetase: AFK67_06165.
Phylloquinone <=> Phylloquinol. Phylloquinone + NADH + H+ <=> Phylloquinol + NAD+ (R03816, EC 1.6.5.2). Catalysed by NAD(P)H dehydrogenase (quinone): AFK67_11445; NAD(P)H dehydrogenase (quinone): AFK67_07545; NAD(P)H dehydrogenase (quinone): AFK67_17905.
2',3'-Cyclic CMP <=> 3'-CMP. 2',3'-Cyclic CMP + H2O <=> 3'-CMP (R03929, EC 3.1.4.16). Catalysed by 2',3'-cyclic-nucleotide 2'-phosphodiesterase / 3'-nucleotidase: cpdB.
3'-CMP <=> Cytidine. 3'-CMP + H2O <=> Cytidine + Orthophosphate (R02370, EC 3.1.3.6). Catalysed by 2',3'-cyclic-nucleotide 2'-phosphodiesterase / 3'-nucleotidase: cpdB; 5'/3'-nucleotidase: surE.
3-Hydroxyisovaleryl-CoA <=> 3-Methylcrotonyl-CoA. 3-Hydroxyisovaleryl-CoA <=> 3-Methylcrotonyl-CoA + H2O (R04137, EC 4.2.1.17). Catalysed by 3-hydroxyacyl-CoA dehydrogenase / enoyl-CoA hydratase / 3-hydroxybutyryl-CoA epimerase: fadJ; 3-hydroxyacyl-CoA dehydrogenase / enoyl-CoA hydratase / 3-hydroxybutyryl-CoA epimerase / enoyl-CoA isomerase: fadB.
Globoside <=> alpha-D-Galactosyl-(1->4)-beta-D-galactosyl-(1->4)-beta-D-glucosyl-(1<->1)-ceramide. alpha-D-Galactosyl-(1->4)-beta-D-galactosyl-(1->4)-beta-D-glucosyl-(1<->1)-ceramide + N-Acetyl-D-galactosamine <=> Globoside + H2O (R04184, EC 3.2.1.52). Catalysed by hexosaminidase: AFK67_06175.
alpha-D-Galactosyl-(1->4)-beta-D-galactosyl-(1->4)-beta-D-glucosyl-(1<->1)-ceramide <=> Lactosylceramide. alpha-D-Galactosyl-(1->4)-beta-D-galactosyl-(1->4)-beta-D-glucosyl-(1<->1)-ceramide + H2O <=> D-Galactose + Lactosylceramide (R03618, EC 3.2.1.22). Catalysed by alpha-galactosidase: AFK67_00875.
(2S,3S)-3-Hydroxy-2-methylbutanoyl-CoA <=> 2-Methylacetoacetyl-CoA. (2S,3S)-3-Hydroxy-2-methylbutanoyl-CoA + NAD+ <=> 2-Methylacetoacetyl-CoA + NADH + H+ (R04203, EC 1.1.1.35). Catalysed by 3-hydroxyacyl-CoA dehydrogenase / enoyl-CoA hydratase / 3-hydroxybutyryl-CoA epimerase: fadJ; 3-hydroxyacyl-CoA dehydrogenase / enoyl-CoA hydratase / 3-hydroxybutyryl-CoA epimerase / enoyl-CoA isomerase: fadB.
(2S,3S)-3-Hydroxy-2-methylbutanoyl-CoA <=> 2-Methylbut-2-enoyl-CoA. (2S,3S)-3-Hydroxy-2-methylbutanoyl-CoA <=> 2-Methylbut-2-enoyl-CoA + H2O (R04204, EC 4.2.1.17). Catalysed by 3-hydroxyacyl-CoA dehydrogenase / enoyl-CoA hydratase / 3-hydroxybutyryl-CoA epimerase: fadJ; 3-hydroxyacyl-CoA dehydrogenase / enoyl-CoA hydratase / 3-hydroxybutyryl-CoA epimerase / enoyl-CoA isomerase: fadB.
N-Acetyl-D-galactosaminyl-(N-acetylneuraminyl)-D-galactosyl-D-glucosylceramide <=> GM3. N-Acetyl-D-galactosaminyl-(N-acetylneuraminyl)-D-galactosyl-D-glucosylceramide + H2O <=> GM3 + N-Acetyl-D-galactosamine (R04586, EC 3.2.1.52). Catalysed by hexosaminidase: AFK67_06175.
Se-Methyl-L-selenocysteine <=> Methaneselenol. Se-Methyl-L-selenocysteine + H2O <=> Pyruvate + Ammonia + Methaneselenol (R09366, EC 4.4.1.1). Catalysed by cystathionine gamma-lyase: AFK67_05505.
L-Selenocysteine <=> L-Selenocystathionine. O-Phosphorylhomoserine + L-Selenocysteine <=> L-Selenocystathionine + Orthophosphate (R04944, EC 2.5.1.48). Catalysed by cystathionine gamma-synthase: AFK67_01020.
L-Selenocystathionine <=> Selenohomocysteine. L-Selenocystathionine + H2O <=> Selenohomocysteine + Ammonia + Pyruvate (R04941, EC 4.4.1.13). Catalysed by cysteine-S-conjugate beta-lyase: AFK67_17625; cysteine-S-conjugate beta-lyase: AFK67_09290, AFK67_12355.
Selenohomocysteine <=> L-Selenomethionine. Selenohomocysteine + 5-Methyltetrahydropteroyltri-L-glutamate <=> L-Selenomethionine + Tetrahydropteroyltri-L-glutamate (R09365, EC 2.1.1.13, 2.1.1.14). Catalysed by 5-methyltetrahydrofolate--homocysteine methyltransferase: metH; 5-methyltetrahydropteroyltriglutamate--homocysteine methyltransferase: AFK67_01450.
L-Selenomethionine <=> Methaneselenol. L-Selenomethionine + H2O <=> Methaneselenol + Ammonia + 2-Oxobutanoate (R04770, EC 4.4.1.1). Catalysed by cystathionine gamma-lyase: AFK67_05505.
L-Selenomethionine <=> Selenomethionyl-tRNA(Met). ATP + L-Selenomethionine + tRNA(Met) <=> AMP + Diphosphate + Selenomethionyl-tRNA(Met) (R04773, EC 6.1.1.10). Catalysed by methionyl-tRNA synthetase: AFK67_00160, metG (AFK67_13430).
L-Selenocysteine <=> L-Selenocystathionine. O-Succinyl-L-homoserine + L-Selenocysteine <=> L-Selenocystathionine + Succinate (R04946, EC 2.5.1.48). Catalysed by cystathionine gamma-synthase: AFK67_01020.
GA2 <=> Lactosylceramide. GA2 + H2O <=> Lactosylceramide + N-Acetyl-D-galactosamine (R03492, EC 3.2.1.52). Catalysed by hexosaminidase: AFK67_06175.
2',3'-Cyclic GMP <=> Guanosine 3'-phosphate. 2',3'-Cyclic GMP + H2O <=> Guanosine 3'-phosphate (R05135, EC 3.1.4.16). Catalysed by 2',3'-cyclic-nucleotide 2'-phosphodiesterase / 3'-nucleotidase: cpdB.
Guanosine 3'-phosphate <=> Guanosine. Guanosine 3'-phosphate + H2O <=> Guanosine + Orthophosphate (R02148, EC 3.1.3.6). Catalysed by 2',3'-cyclic-nucleotide 2'-phosphodiesterase / 3'-nucleotidase: cpdB; 5'/3'-nucleotidase: surE.
trans-3-Chloroallyl aldehyde <=> trans-3-Chloro-2-propene-1-ol. trans-3-Chloro-2-propene-1-ol + NAD+ <=> trans-3-Chloroallyl aldehyde + NADH + H+ (R05233, EC 1.1.1.1). Catalysed by alcohol dehydrogenase: AFK67_05620; S-(hydroxymethyl)glutathione dehydrogenase / alcohol dehydrogenase: AFK67_10385; acetaldehyde dehydrogenase / alcohol dehydrogenase: AFK67_11045; alcohol dehydrogenase, propanol-preferring: AFK67_10515; alcohol dehydrogenase: AFK67_00795.
cis-3-Chloroallyl aldehyde <=> cis-3-Chloro-2-propene-1-ol. cis-3-Chloro-2-propene-1-ol + NAD+ <=> cis-3-Chloroallyl aldehyde + NADH + H+ (R05234, EC 1.1.1.1). Catalysed by alcohol dehydrogenase: AFK67_05620; S-(hydroxymethyl)glutathione dehydrogenase / alcohol dehydrogenase: AFK67_10385; acetaldehyde dehydrogenase / alcohol dehydrogenase: AFK67_11045; alcohol dehydrogenase, propanol-preferring: AFK67_10515; alcohol dehydrogenase: AFK67_00795.
cis-2-Chloro-4-carboxymethylenebut-2-en-1,4-olide <=> 2-Chloromaleylacetate. cis-2-Chloro-4-carboxymethylenebut-2-en-1,4-olide + H2O <=> 2-Chloromaleylacetate (R05511, EC 3.1.1.45). Catalysed by carboxymethylenebutenolidase: AFK67_01455.
Reduced riboflavin <=> Riboflavin. Reduced riboflavin + NADP+ <=> Riboflavin + NADPH + H+ (R05707, EC 1.5.1.41). Catalysed by NAD(P)H-flavin reductase: fre.
L-Allothreonine <=> Glycine. L-Allothreonine <=> Glycine + Acetaldehyde (R06171, EC 4.1.2.48). Catalysed by threonine aldolase: AFK67_07060.
(6Z,9Z,12Z)-Octadecatrienoic acid <=> Linoleate. Linoleate + 2 Reduced ferredoxin + Oxygen + 2 H+ <=> (6Z,9Z,12Z)-Octadecatrienoic acid + 2 Oxidized ferredoxin + 2 H2O (R07063, EC 1.14.19.46). Catalysed by sn-1 linoleoyl-lipid 6-desaturase: AFK67_11655, AFK67_11660.
1-(1-Alkenyl)-sn-glycero-3-phosphoethanolamine <=> O-1-Alk-1-enyl-2-acyl-sn-glycero-3-phosphoethanolamine. O-1-Alk-1-enyl-2-acyl-sn-glycero-3-phosphoethanolamine + H2O <=> 1-(1-Alkenyl)-sn-glycero-3-phosphoethanolamine + Carboxylate (R07379, EC 3.1.1.4). Catalysed by phospholipase A1/A2: AFK67_01410.
(R)-Lipoate <=> Lipoyl-AMP. ATP + (R)-Lipoate <=> Diphosphate + Lipoyl-AMP (R07770, EC 6.3.1.20). Catalysed by lipoate---protein ligase: lplA.
4-Fluoromuconolactone <=> 2-Maleylacetate. 4-Fluoromuconolactone + H2O <=> 2-Maleylacetate + Hydrofluoric acid (R08121, EC 3.1.1.45). Catalysed by carboxymethylenebutenolidase: AFK67_01455.
Reduced riboflavin <=> Riboflavin. Reduced riboflavin + NAD+ <=> Riboflavin + NADH + H+ (R09750, EC 1.5.1.41). Catalysed by NAD(P)H-flavin reductase: fre.
1D-chiro-Inositol <=> 1-Keto-D-chiro-inositol. 1D-chiro-Inositol + NAD+ <=> 1-Keto-D-chiro-inositol + NADH + H+ (R09951, EC 1.1.1.369). Catalysed by myo-inositol 2-dehydrogenase / D-chiro-inositol 1-dehydrogenase: AFK67_04525.
1-Keto-D-chiro-inositol <=> 2,4,6/3,5-Pentahydroxycyclohexanone (R09952, EC 5.3.99.11). Catalysed by 2-keto-myo-inositol isomerase: AFK67_04495.
Linamarin <=> Acetone cyanohydrin. Linamarin + H2O <=> Acetone cyanohydrin + beta-D-Glucose (R10040, EC 3.2.1.21). Catalysed by beta-glucosidase: AFK67_13460.
Biotin sulfoxide <=> Biotin. Biotin sulfoxide + NADPH + H+ <=> Biotin + NADP+ + H2O (R10127, EC 1.-.-.-). Catalysed by biotin/methionine sulfoxide reductase: AFK67_19850.
Propane-1,2-diol <=> Hydroxyacetone. Propane-1,2-diol + NAD+ <=> Hydroxyacetone + NADH + H+ (R10717, EC 1.1.1.6). Catalysed by glycerol dehydrogenase: gldA.
L-Allothreonine <=> L-2-Amino-3-oxobutanoic acid. L-Allothreonine + NADP+ <=> L-2-Amino-3-oxobutanoic acid + NADPH + H+ (R10851, EC 1.1.1.381). Catalysed by 3-hydroxy acid dehydrogenase / malonic semialdehyde reductase: AFK67_10155.
(S)-2-Aminobutanoate <=> 2-Oxobutanoate. (S)-2-Aminobutanoate + 2-Oxoglutarate <=> 2-Oxobutanoate + L-Glutamate (R10991, EC 2.6.1.42). Catalysed by branched-chain amino acid aminotransferase: AFK67_01185.
(S)-2-Aminobutanoate <=> gamma-L-Glutamyl-L-2-aminobutyrate. ATP + L-Glutamate + (S)-2-Aminobutanoate <=> ADP + Orthophosphate + gamma-L-Glutamyl-L-2-aminobutyrate (R10993, EC 6.3.2.2). Catalysed by glutamate---cysteine ligase: AFK67_16235.
gamma-L-Glutamyl-L-2-aminobutyrate <=> Ophthalmate. ATP + gamma-L-Glutamyl-L-2-aminobutyrate + Glycine <=> ADP + Orthophosphate + Ophthalmate (R10994, EC 6.3.2.3). Catalysed by glutathione synthase: AFK67_17090.
(R)-Lipoate <=> Enzyme N6-(lipoyl)lysine. ATP + (R)-Lipoate + [Lipoyl-carrier protein]-L-lysine <=> Protein N6-(lipoyl)lysine + AMP + Diphosphate (R11143, EC 6.3.1.20). Catalysed by lipoate---protein ligase: lplA.
H. pylori KDO2-lipid IVA <=> Stearoyl-KDO2-lipid IVA. Octadecanoyl-[acyl-carrier protein] + H. pylori KDO2-lipid IVA <=> Stearoyl-KDO2-lipid IVA + Acyl-carrier protein (R12193, EC 2.3.1.-). Catalysed by Kdo2-lipid IVA lauroyltransferase/acyltransferase: AFK67_07765.
Acyl-[acyl-carrier protein] <=> Acyl phosphate. Acyl-[acyl-carrier protein] + Orthophosphate <=> Acyl phosphate + Acyl-carrier protein (R12240, EC 2.3.1.274). Catalysed by phosphate acyltransferase: AFK67_07950.
(R)-Lipoate <=> Lipoylprotein. ATP + (R)-Lipoate + Glycine cleavage system H <=> Lipoylprotein + AMP + Diphosphate (R12433, EC 6.3.1.20). Catalysed by lipoate---protein ligase: lplA.
Dihydrolipoate <=> Dihydrolipoyl-AMP. ATP + Dihydrolipoate <=> Dihydrolipoyl-AMP + Diphosphate (R12434). Catalysed by lipoate---protein ligase: lplA.
Daidzin <=> Daidzein. Daidzin + H2O <=> Daidzein + beta-D-Glucose (R13051, EC 3.2.1.21). Catalysed by beta-glucosidase: AFK67_13460.
Acyl-[acyl-carrier protein] + Malonyl-[acyl-carrier protein] <=> 3-Oxoacyl-[acyl-carrier protein] + CO2 + Acyl-carrier protein (R02768, EC 2.3.1.179, 2.3.1.41). Catalysed by 3-oxoacyl-[acyl-carrier-protein] synthase I: AFK67_14395, AFK67_19585; 3-oxoacyl-[acyl-carrier-protein] synthase II: AFK67_07975, AFK67_19600.

## Other genes on the map
AFK67_00020: ATP synthase F0F1 subunit A [K02108]
AFK67_00030: ATP F0F1 synthase subunit B [K02109]
AFK67_00025: ATP F0F1 synthase subunit C [K02110]
AFK67_00040: ATP F0F1 synthase subunit alpha [K02111; EC 7.1.2.2, 7.2.2.1]
AFK67_00050: ATP synthase F0F1 subunit beta [K02112; EC 7.1.2.2, 7.2.2.1]
AFK67_00035: ATP F0F1 synthase subunit delta [K02113]
atpC (AFK67_00055): ATP synthase F0F1 subunit epsilon [K02114]
AFK67_00045: ATP F0F1 synthase subunit gamma [K02115]
AFK67_05035: cytochrome o ubiquinol oxidase subunit III [K02299]
AFK67_05030: cytochrome o ubiquinol oxidase subunit IV [K02300]
nagB (AFK67_06150): glucosamine-6-phosphate deaminase [K02564; EC 3.5.99.6]
AFK67_20200: ADP-heptose--LPS heptosyltransferase [K02841; EC 2.4.99.23]
AFK67_20195: ADP-heptose--LPS heptosyltransferase [K02843; EC 2.4.99.24]
AFK67_20210: glycosyl transferase family 1 [K02844; EC 2.4.1.-]
AFK67_20170: polymerase [K02847; EC 2.4.99.26]
AFK67_20205: heptosyltransferase [K02849; EC 2.4.99.25]
AFK67_03620: cell division protein FtsI [K03587; EC 3.4.16.4]
mtgA (AFK67_02065): peptidoglycan transglycosylase [K03814; EC 2.4.99.28]
AFK67_08045: NADH dehydrogenase [K03885; EC 1.6.5.9]
mrcB (AFK67_03910): bifunctional glycosyl transferase/transpeptidase [K05365; EC 2.4.99.28, 3.4.16.4]
mrcA (AFK67_19120): penicillin-binding protein 1A [K05366; EC 2.4.99.28, 3.4.16.4]
AFK67_15145: penicillin-binding protein 1C [K05367; EC 2.4.99.28]
AFK67_06005: penicillin-binding protein 2 [K05515; EC 3.4.16.4]
AFK67_05990: D-alanyl-D-alanine carboxypeptidase [K07258; EC 3.4.16.4]
AFK67_06865: peptidase M15 [K07258; EC 3.4.16.4]
AFK67_13045: D-alanyl-D-alanine carboxypeptidase [K07258; EC 3.4.16.4]
AFK67_02215: D-alanyl-D-alanine carboxypeptidase [K07259; EC 3.4.16.4, 3.4.21.-]
AFK67_00215: ornithine monooxygenase [K10531; EC 1.14.13.195, 1.14.13.196]
AFK67_02335: hypothetical protein [K24843]

## Modules complete in this genome
Valine/isoleucine biosynthesis, pyruvate => valine / 2-oxobutanoate => isoleucine (M00019)
Serine biosynthesis, glycerate-3P => serine (M00020)
Cysteine biosynthesis, serine => cysteine (M00021)
Shikimate pathway, phosphoenolpyruvate + erythrose-4P => chorismate (M00022)
Tryptophan biosynthesis, chorismate => tryptophan (M00023)
Phenylalanine biosynthesis, chorismate => phenylpyruvate => phenylalanine (M00024)
Tyrosine biosynthesis, chorismate => HPP => tyrosine (M00025)
Riboflavin biosynthesis, plants and bacteria, GTP => riboflavin/FMN/FAD (M00125)
Tetrahydrofolate biosynthesis, GTP => THF (M00126)
Fumarate reductase, prokaryotes (M00150)
C10-C20 isoprenoid biosynthesis, bacteria (M00364)
Histidine biosynthesis, PRPP => histidine (M00026)
Ornithine biosynthesis, glutamate => ornithine (M00028)
Thiamine biosynthesis, prokaryotes, AIR (+ DXP/tyrosine) => TMP/TPP (M00127)
De novo purine biosynthesis, PRPP + glutamine => IMP (M00048)
Adenine ribonucleotide biosynthesis, IMP => ADP,ATP (M00049)
Guanine ribonucleotide biosynthesis, IMP => GDP,GTP (M00050)
De novo pyrimidine biosynthesis, glutamine (+ PRPP) => UMP (M00051)
Pyrimidine ribonucleotide biosynthesis, UMP => UDP/UTP,CDP/CTP (M00052)
Deoxyribonucleotide biosynthesis, ADP/GDP/CDP/UDP => dATP/dGTP/dCTP/dUTP (M00053)
Methionine salvage pathway (M00034)
beta-Oxidation, acyl-CoA synthesis (M00086)
Polyamine biosynthesis, arginine => agmatine => putrescine => spermidine (M00133)
GABA biosynthesis, prokaryotes, putrescine => GABA (M00136)
KDO2-lipid A biosynthesis, Raetz pathway, LpxL-LpxM type (M00060)
Glucuronate degradation, glucuronate => pyruvate + glyceraldehyde-3P (M00061)
CMP-KDO biosynthesis, ribulose-5P => CMP-KDO (M00063)
ADP-LDmanHep biosynthesis, sedoheptulose-7P => ADP-LDmanHep (M00064)
Cysteine biosynthesis, homocysteine + serine => cysteine (M00338)
NADH:quinone oxidoreductase, prokaryotes (M00144)
Succinate dehydrogenase, prokaryotes (M00149)
Citrate cycle, first carbon oxidation, oxaloacetate => 2-oxoglutarate (M00010)
Citrate cycle, second carbon oxidation, 2-oxoglutarate => oxaloacetate (M00011)
Glyoxylate cycle (M00012)
Glycolysis, core module involving three-carbon compounds (M00002)
Gluconeogenesis, oxaloacetate => fructose-6P (M00003)
Pentose phosphate pathway (Pentose phosphate cycle) (M00004)
PRPP biosynthesis, ribose-5P => PRPP (M00005)
Pentose phosphate pathway, oxidative phase, glucose-6P => ribulose-5P (M00006)
Glycolysis (Embden-Meyerhof pathway), glucose => pyruvate (M00001)
NAD biosynthesis, aspartate => quinolinate => NAD (M00115)
Menaquinone biosynthesis, chorismate (+ polyprenyl-PP) => menaquinol (M00116)
Ubiquinone biosynthesis, prokaryotes, chorismate (+ polyprenyl-PP) => ubiquinol (M00117)
Glutathione biosynthesis, glutamate => glutathione (M00118)
Pantothenate biosynthesis, valine/L-aspartate => pantothenate (M00119)
Pentose phosphate pathway, non-oxidative phase, fructose-6P => ribose-5P (M00007)
Entner-Doudoroff pathway, glucose-6P => glyceraldehyde-3P + pyruvate (M00008)
Citrate cycle (TCA cycle, Krebs cycle) (M00009)
Proline biosynthesis, glutamate => proline (M00015)
Lysine biosynthesis, succinyl-DAP pathway, aspartate => lysine (M00016)
Methionine biosynthesis, aspartate => homoserine => methionine (M00017)
Threonine biosynthesis, aspartate => homoserine => threonine (M00018)
Coenzyme A biosynthesis, pantothenate => CoA (M00120)
Heme biosynthesis, plants and bacteria, glutamate => heme (M00121)
Biotin biosynthesis, pimeloyl-ACP/CoA => biotin (M00123)
Pyridoxal phosphate biosynthesis, erythrose-4P => pyridoxal-P (M00124)
C5 isoprenoid biosynthesis, non-mevalonate pathway (M00096)
Lycopene biosynthesis, geranylgeranyl-PP => lycopene (M00097)
Assimilatory sulfate reduction, sulfate => H2S (M00176)
UDP-Glc biosynthesis, Glc => UDP-Glc (M00549)
Galactonate degradation, De Ley-Doudoroff pathway, galactonate => glycerate-3P (M00552)
Betaine biosynthesis, choline => betaine (M00555)
Glycine cleavage system (M00621)
Galactose degradation, Leloir pathway, galactose => alpha-D-glucose-1P (M00632)
Cytochrome o ubiquinol oxidase (M00417)
Assimilatory nitrate reduction, nitrate => ammonia (M00531)
UDP-Gal biosynthesis, Gal => UDP-Gal (M00554)
Dissimilatory nitrate reduction, nitrate => ammonia (M00530)
Trehalose biosynthesis, D-glucose-1P => trehalose (M00565)
Isoleucine biosynthesis, threonine => 2-oxobutanoate => isoleucine (M00570)
Pimeloyl-ACP biosynthesis, BioC-BioH pathway, malonyl-ACP => pimeloyl-ACP (M00572)
Galacturonate degradation, bacteria, galacturonate => pyruvate + glyceraldehyde-3P (M00631)
F-type ATPase, prokaryotes and chloroplasts (M00157)
Phosphate acetyltransferase-acetate kinase pathway, acetyl-CoA => acetate (M00579)
Leucine biosynthesis, 2-oxoisovalerate => 2-oxoisocaproate (M00432)
Fatty acid biosynthesis, initiation (M00082)
Fatty acid biosynthesis, elongation (M00083)
CAM (Crassulacean acid metabolism), dark (M00168)
Pyruvate oxidation, pyruvate => acetyl-CoA (M00307)
beta-Oxidation (M00087)
Phosphatidylethanolamine (PE) biosynthesis, PA => PS => PE (M00093)
Arginine biosynthesis, ornithine => arginine (M00844)
Siroheme biosynthesis, glutamyl-tRNA => siroheme (M00846)
Glycogen degradation, glycogen => glucose-6P (M00855)
Glycogen biosynthesis, glucose-1P => glycogen/starch (M00854)
Arginine succinyltransferase pathway, arginine => glutamate (M00879)
Lipoic acid biosynthesis, plants and bacteria, octanoyl-ACP => dihydrolipoyl-E2/H (M00881)
Molybdenum cofactor biosynthesis, GTP => molybdenum cofactor (M00880)
Pyrimidine deoxyribonucleotide biosynthesis, UDP => dTTP (M00938)
Pyrimidine degradation, uracil => 3-hydroxypropanoate (M00939)
Proline degradation, proline => glutamate (M00970)
UDP-GlcNAc biosynthesis, prokaryotes, Fru-6P => UDP-GlcNAc (M00909)
Adenine ribonucleotide degradation, AMP => Urate (M00958)
Aerobactin biosynthesis, lysine => aerobactin (M00918)
Thiamine salvage pathway, HMP/HET => TMP (M00899)
Ubiquinone biosynthesis, O2-independent, prokaryotes, chorismate (+ polyprenyl-PP) => ubiquinol (M00989)
UDP-MurNAc biosynthesis, Fru-6P => UDP-MurNAc (M00995)
GDP-L-Fuc biosynthesis, GDP-Man => GDP-L-Fuc (M01016)
PreQ1 biosynthesis, GTP => 7-Aminomethyl-7-deazaguanine (M00988)
UDP-GlcA/GalA biosynthesis, UDP-Glc => UDP-GlcA => UDP-GalA (M00999)
UDP-ManNAcA biosynthesis, UDP-GlcNAc => UDP-ManNAcA (M01014)
dTDP-D-Fuc4NAc biosynthesis, Glc-1P => dTDP-D-Fuc4NAc (M01025)
GDP-Man biosynthesis, Fru-6P => GDP-Man (M01000)

## Related pathways
Glycolysis / Gluconeogenesis; Citrate cycle (TCA cycle); Pentose phosphate pathway; Pentose and glucuronate interconversions; Fructose and mannose metabolism; Galactose metabolism; Ascorbate and aldarate metabolism; Fatty acid biosynthesis; Fatty acid degradation; Ubiquinone and other terpenoid-quinone biosynthesis; Oxidative phosphorylation; Arginine biosynthesis; Purine metabolism; Pyrimidine metabolism; Alanine, aspartate and glutamate metabolism; Glycine, serine and threonine metabolism; Monobactam biosynthesis; Cysteine and methionine metabolism; Valine, leucine and isoleucine degradation; Valine, leucine and isoleucine biosynthesis; Lysine biosynthesis; Lysine degradation; Arginine and proline metabolism; Carbapenem biosynthesis; Histidine metabolism; Tyrosine metabolism; Phenylalanine metabolism; Chlorocyclohexane and chlorobenzene degradation; Benzoate degradation; Fluorobenzoate degradation; Tryptophan metabolism; Phenylalanine, tyrosine and tryptophan biosynthesis; Novobiocin biosynthesis; beta-Alanine metabolism; Taurine and hypotaurine metabolism; Phosphonate and phosphinate metabolism; Selenocompound metabolism; Cyanoamino acid metabolism; D-Amino acid metabolism; Glutathione metabolism; Starch and sucrose metabolism; Other glycan degradation; Amino sugar and nucleotide sugar metabolism; Streptomycin biosynthesis; Polyketide sugar unit biosynthesis; Acarbose and validamycin biosynthesis; Lipopolysaccharide biosynthesis; O-Antigen nucleotide sugar biosynthesis; O-Antigen repeat unit biosynthesis; Exopolysaccharide biosynthesis; Peptidoglycan biosynthesis; Teichoic acid biosynthesis; Glycerolipid metabolism; Inositol phosphate metabolism; Glycerophospholipid metabolism; Ether lipid metabolism; Linoleic acid metabolism; alpha-Linolenic acid metabolism; Sphingolipid metabolism; Pyruvate metabolism; Toluene degradation; Chloroalkane and chloroalkene degradation; Naphthalene degradation; Aminobenzoate degradation; Glyoxylate and dicarboxylate metabolism; Nitrotoluene degradation; Propanoate metabolism; Butanoate metabolism; C5-Branched dibasic acid metabolism; One carbon pool by folate; Methane metabolism; Carbon fixation by Calvin cycle; Other carbon fixation pathways; Thiamine metabolism; Riboflavin metabolism; Vitamin B6 metabolism; Nicotinate and nicotinamide metabolism; Pantothenate and CoA biosynthesis; Biotin metabolism; Lipoic acid metabolism; Folate biosynthesis; Atrazine degradation; Porphyrin metabolism; Terpenoid backbone biosynthesis; Carotenoid biosynthesis; Pinene, camphor and geraniol degradation; Nitrogen metabolism; Sulfur metabolism; Caprolactam degradation; Degradation of flavonoids; Biosynthesis of various other secondary metabolites; Biosynthesis of various plant secondary metabolites; Biosynthesis of unsaturated fatty acids; Biosynthesis of siderophore group nonribosomal peptides
